Xenobiotic tolerance in an organism or community that the file does not name
Subsystem of SRR9275397.asm1 (Gibbons-Lab/2021_microbiome_course_data), a genome-scale metabolic model of an organism or community that the file does not name. It holds 11 reactions and 4 genes.
The model file names no subsystems; reactions are grouped by the subsystem or pathway that their identifiers have in BiGG, VMH, KEGG or MetaCyc, so a group may be only a fragment of its pathway.

1. TNT nitroreductase 4 Hydroxylamino 2 6 dinitrotoluene
   H+ + 2 NADPH + 2 4 6 Trinitrotoluene → 4 Hydroxylamino 2 6 dinitrotoluene + H2O + 2 NADP+  (cytosol)
   Genes: k141_134_282

2. 2 4 6 dinitrotoluene meisenheimer dihydrideTNT derived hydroxylamines condensation
   4 Hydroxylamino 2 6 dinitrotoluene + 2 4 6 trinitrotoluene Meisenheimer dihydride complex → N N bis 3 5 dinitrotolyl amine + H2O + Nitrite  (cytosol)
   Genes: none (spontaneous)

3. N N bis 3 5 dinitrotolyl  amine extrusion pump
   N N bis 3 5 dinitrotolyl amine [cytosol] + H+ [periplasm] → N N bis 3 5 dinitrotolyl amine [extracellular space] + H+ [cytosol]
   Genes: k141_46_15 and k141_59_52 and k141_92_12

4. TNT nitroreductase 4 Hydroxylamino 2 6 dinitrotoluene
   H+ + 2 NADH + 2 4 6 Trinitrotoluene → 4 Hydroxylamino 2 6 dinitrotoluene + H2O + 2 NAD+  (cytosol)
   Genes: k141_134_282

5. TNT nitroreductase 2 Hydroxylamino 4 6 dinitrotoluene
   H+ + 2 NADPH + 2 4 6 Trinitrotoluene → 2 Hydroxylamino 4 6 dinitrotoluene + H2O + 2 NADP+  (cytosol)
   Genes: k141_134_282

6. 2 4 6 dinitrotoluene meisenheimer dihydrideTNT derived hydroxylamines condensation
   2 Hydroxylamino 4 6 dinitrotoluene + 2 4 6 trinitrotoluene Meisenheimer dihydride complex → N 2 methyl 3 5 dinitrophenyl 4 methyl 3 5 dinitroaniline + H2O + Nitrite  (cytosol)
   Genes: none (spontaneous)

7. N  2 methyl 3 5 dinitrophenyl  4 methyl 3 5 dinitroaniline extrusion pump
   N 2 methyl 3 5 dinitrophenyl 4 methyl 3 5 dinitroaniline [cytosol] + H+ [periplasm] → N 2 methyl 3 5 dinitrophenyl 4 methyl 3 5 dinitroaniline [extracellular space] + H+ [cytosol]
   Genes: k141_46_15 and k141_59_52 and k141_92_12

8. TNT nitroreductase 2 Hydroxylamino 4 6 dinitrotoluene
   H+ + 2 NADH + 2 4 6 Trinitrotoluene → 2 Hydroxylamino 4 6 dinitrotoluene + H2O + 2 NAD+  (cytosol)
   Genes: k141_134_282

9. TNT nitroreductase Meisenheimer monohydride complex forming
   H+ + NADPH + 2 2 4 6 Trinitrotoluene → NADP+ + 2 2 4 6 Trinitrotoluene Meisenheimer monohydride complex  (cytosol)

10. TNT nitroreductase Meisenheimer dihydride complex forming
   H+ + NADPH + 2 2 4 6 Trinitrotoluene Meisenheimer monohydride complex → NADP+ + 2 2 4 6 trinitrotoluene Meisenheimer dihydride complex  (cytosol)

11. 2 4 6 trinitrotoluene extrusion pump
   H+ [periplasm] + 2 4 6 Trinitrotoluene [cytosol] → H+ [cytosol] + 2 4 6 Trinitrotoluene [extracellular space]
   Genes: k141_46_15 and k141_59_52 and k141_92_12